Starch and sucrose metabolism in Lactococcus lactis subsp. lactis (strain CV56)
Subsystem of Path2Models BMID000000142706, a genome-scale metabolic model of Lactococcus lactis subsp. lactis (strain CV56). It holds 18 reactions and 17 genes.
The model assigns no subsystems; reactions are grouped by the KEGG pathway of their KEGG reaction, so a group may be only a fragment of its pathway. Arrows are two-way because the pipeline did not curate directions.

1. alpha-D-Glucose 6-phosphate ketol-isomerase (MNXR35757_i), EC 5.3.1.9
   beta-D-fructofuranose 6-phosphate(2-) <=> alpha-D-glucose 6-phosphate(2-)  (intracellular)
   Genes: CVCAS_2197

2. ATP:alpha-D-glucose 6-phosphotransferase (MNXR14890_i), EC 2.7.1.1, 2.7.1.2
   H(+) + alpha-D-glucose 6-phosphate(2-) + ADP <=> ATP + alpha-D-glucose  (intracellular)
   Genes: CVCAS_2012

3. sucrose alpha-glucohydrolase (MNXR11052_i), EC 3.2.1.20, 3.2.1.21, 3.2.1.22, 3.2.1.26, 3.2.1.48
   sucrose + H2O <=> beta-D-fructofuranose + alpha-D-glucose  (intracellular)
   Genes: CVCAS_1587 or CVCAS_0601

4. maltose glucohydrolase (MNXR14508_i), EC 3.2.1.20
   maltose + H2O <=> 2 alpha-D-glucose  (intracellular)
   Genes: CVCAS_1587 or CVCAS_0650

5. alpha-D-Glucose 6-phosphate phosphohydrolase (MNXR14892_i), EC 3.1.3.9
   H2O + alpha-D-glucose 6-phosphate(2-) <=> phosphate + alpha-D-glucose  (intracellular)
   Genes: CVCAS_2012

6. ATP:D-fructose 6-phosphotransferase (MNXR35952_i), EC 2.7.1.1, 2.7.1.4
   H(+) + ADP + beta-D-fructofuranose 6-phosphate(2-) <=> beta-D-fructofuranose + ATP  (intracellular)
   Genes: CVCAS_1393

7. Sucrose 6-phosphate fructohydrolase (MNXR57585_i), EC 3.2.1.26, 3.2.1.-
   H2O + Sucrose 6-phosphate <=> beta-D-fructofuranose + alpha-D-glucose 6-phosphate(2-)  (intracellular)
   Genes: CVCAS_0601

8. protein-Npi-phospho-L-histidine:sugar phosphotransferase (MNXR59190_i), EC 2.7.1.69
   2 H(+) + Sucrose 6-phosphate + Protein histidine <=> sucrose + Protein N(pi)-phospho-L-histidine  (intracellular)
   Genes: CVCAS_0602

9. Maltose:phosphate 1-beta-D-glucosyltransferase (MNXR14845_i), EC 2.4.1.8
   maltose + phosphate <=> D-glucopyranose + beta-D-glucose 1-phosphate(2-)  (intracellular)
   Genes: CVCAS_1586

10. beta-D-Glucose 1-phosphate 1,6-phosphomutase (MNXR6562_i), EC 5.4.2.6
   beta-D-glucose 1-phosphate(2-) <=> beta-D-glucose 6-phosphate(2-)  (intracellular)
   Genes: CVCAS_0414

11. 1,4-alpha-D-Glucan:1,4-alpha-D-glucan 4-alpha-D-glycosyltransferase (MNXR59801_i), EC 2.4.1.25
   maltose <=> D-glucopyranose + linear maltodextrin  (intracellular)
   Genes: CVCAS_0650 or CVCAS_1587

12. 1,4-alpha-D-Glucan:1,4-alpha-D-glucan 6-alpha-D-(1,4-alpha-D-glucano)-transferase (MNXR59322_i), EC 2.4.1.18
   linear maltodextrin <=> starch  (intracellular)
   Genes: CVCAS_0127

13. 1,4-alpha-D-Glucan glucanohydrolase (MNXR14946_i), EC 3.2.1.1
   starch <=> starch + H2O  (intracellular)
   Genes: CVCAS_1217

14. 1,4-alpha-D-Glucan:orthophosphate alpha-D-glucosyltransferase (MNXR59323_i), EC 2.4.1.1
   linear maltodextrin + alpha-D-glucose 1-phosphate(2-) <=> starch + phosphate  (intracellular)
   Genes: CVCAS_0654

15. ADP-glucose:1,4-alpha-D-glucan 4-alpha-D-glucosyltransferase (MNXR59368_i), EC 2.4.1.21
   linear maltodextrin + ADP <=> ADP-D-glucose + linear maltodextrin  (intracellular)
   Genes: CVCAS_0653

16. ATP:alpha-D-glucose-1-phosphate adenylyltransferase (MNXR33815_i), EC 2.7.7.27
   H(+) + ATP + alpha-D-glucose 1-phosphate(2-) <=> diphosphate(3-) + ADP-D-glucose  (intracellular)
   Genes: CVCAS_0651 or CVCAS_0652

17. UTP:alpha-D-glucose-1-phosphate uridylyltransferase (MNXR37123_i), EC 2.7.7.9
   H(+) + diphosphate(3-) + UDP-D-glucose(2-) <=> H(+) + UTP (3-) + alpha-D-glucose 1-phosphate(2-)  (intracellular)
   Genes: CVCAS_1306

18. D-xylose xylohydrolase (MNXR14817_i), EC 3.2.1.37
   H2O + 1,4-beta-D-Xylan <=> D-xylose + 1,4-beta-D-Xylan  (intracellular)
   Genes: CVCAS_1410

Genes: CVCAS_2197, CVCAS_2012, CVCAS_1306, CVCAS_1393, CVCAS_1410, CVCAS_0601, CVCAS_1587, CVCAS_0602, CVCAS_0651, CVCAS_0652, CVCAS_0127, CVCAS_0414, CVCAS_1586, CVCAS_1217, CVCAS_0650, CVCAS_0654, CVCAS_0653